glycogen biosynthesis I (from ADP-D-Glucose) in an organism or community that the file does not name
Subsystem of 374_genome (pavan-kumar-s/community_modelling), a genome-scale metabolic model of an organism or community that the file does not name. It holds 10 reactions and 4 genes.

reaction | equation | compartment | EC | gene rule | PMID
rxn00695_c0: ATP:alpha-D-glucose-1-phosphate adenylyltransferase | ATP + Glucose-1-phosphate <-> PPi + ADPglucose | cytosol | 2.7.7.27 | NODE_1_934962_936041 | -
rxn08615_c0: glycogen synthase (ADPGlc) | ADPglucose + glycogen(n-1) -> ADP + Glycogen | cytosol | 2.4.1.21 | NODE_1_937354_938778 | -
rxn09399_c0: 1,4-alpha-glucan branching enzyme | Amylose <-> Glycogen | cytosol | 2.4.1.18 | NODE_1_930153_932111 | -
rxn00704_c0: alpha-D-Glucose 1-phosphate 1,6-phosphomutase | Glucose-1-phosphate <-> D-glucose-6-phosphate | cytosol | 5.4.2.2, 2.7.5.1 | NODE_4_154844_153360 | -
rxn00778_c0: D-Ribose 1,5-phosphomutase | Ribose 1-phosphate <-> ribose-5-phosphate | cytosol | 5.4.2.2, 2.7.5.1 | NODE_4_154844_153360 | -
rxn02379_c0: alpha-D-Hexose 1-phosphate 1,6-phosphomutase | alpha-D-Hexose 1-phosphate <-> alpha-D-Hexose 6-phosphate | cytosol | 5.4.2.2, 2.7.5.1 | NODE_4_154844_153360 | -
rxn08605_c0: 1,4-alpha-glucan branching enzyme (glycogen -> bglycogen) | branching glycogen -> Glycogen | cytosol | 2.4.1.18 | NODE_1_930153_932111 | -
rxn12204_c0: alpha-D-glucose 1,6-phosphomutase | Glucose-1-phosphate <-> beta-D-Glucose 6-phosphate | cytosol | 5.4.2.2, 2.7.5.1 | NODE_4_154844_153360 | -
rxn15115_c0: D-Ribose 1,5-phosphomutase | Ribose 1-phosphate <-> alpha-D-Ribose 5-phosphate | cytosol | 5.4.2.2, 2.7.5.1 | NODE_4_154844_153360 | -
rxn90051_c0 | H2O + 4 ATP + 4 Glucose-1-phosphate -> 4 ADP + 4 PPi + glycogen(n-1) | cytosol | 2.4.1.21 | NODE_1_937354_938778 | -